Biosynthesis of amino acids - Leishmania major
KEGG pathway lma01230
Organism: Leishmania major (Eukaryotes > Protists > Euglenozoa > Kinetoplasts)
Projected from a reference pathway through KEGG orthologs, so not all of it need apply to this organism.
Class: Pathway map

This map presents a modular architecture of the biosynthesis pathways of twenty amino acids, which may be viewed as consisting of the core part and its extensions. The core part is the KEGG module for conversion of three-carbon compounds from glyceraldehyde-3P to pyruvate, together with the pathways around serine and glycine. This KEGG module is the most conserved one in the KEGG MODULE database and is found in almost all the completely sequenced genomes. The extensions are the pathways containing the reaction modules RM001, RM033, RM032, and RM002 for biosynthesis of branched-chain amino acids (left) and basic amino acids (bottom), and the pathways for biosynthesis of histidine and aromatic amino acids (top right). It is interesting to note that the so-called essential amino acids that cannot be synthesized in human and other organisms generally appear in these extensions. Furthermore, the bottom extension of basic amino acids appears to be most divergent containing multiple pathways for lysine biosynthesis and multiple gene sets for arginine biosynthesis.

Glycolysis, core module involving three-carbon compounds (module M00002, complete in this genome):
(1) Glycerone phosphate <=> D-Glyceraldehyde 3-phosphate. D-Glyceraldehyde 3-phosphate <=> Glycerone phosphate (R01015, EC 5.3.1.1). Catalysed by triosephosphate isomerase (TIM): LMJF_24_0850.
(2) D-Glyceraldehyde 3-phosphate <=> 3-Phospho-D-glyceroyl phosphate. D-Glyceraldehyde 3-phosphate + Orthophosphate + NAD+ <=> 3-Phospho-D-glyceroyl phosphate + NADH + H+ (R01061, EC 1.2.1.12). Catalysed by glyceraldehyde 3-phosphate dehydrogenase (phosphorylating): LMJF_30_2970, LMJF_30_2980, LMJF_35_4750.
(3) 3-Phospho-D-glyceroyl phosphate <=> 3-Phospho-D-glycerate. ATP + 3-Phospho-D-glycerate <=> ADP + 3-Phospho-D-glyceroyl phosphate (R01512, EC 2.7.2.3). Catalysed by phosphoglycerate kinase: PGKC (LMJF_20_0100), PGKB (LMJF_20_0110), LMJF_30_3380.
(4) 3-Phospho-D-glycerate <=> 2-Phospho-D-glycerate. 2-Phospho-D-glycerate <=> 3-Phospho-D-glycerate (R01518, EC 5.4.2.12). Catalysed by 2,3-bisphosphoglycerate-independent phosphoglycerate mutase: PGAM (LMJF_36_6650).
(5) 2-Phospho-D-glycerate <=> Phosphoenolpyruvate. 2-Phospho-D-glycerate <=> Phosphoenolpyruvate + H2O (R00658, EC 4.2.1.11). Catalysed by enolase 1/2/3: ENOL (LMJF_14_1160), LMJF_32_3760.
(6) Phosphoenolpyruvate => Pyruvate. ATP + Pyruvate <=> ADP + Phosphoenolpyruvate (R00200, EC 2.7.1.40). Catalysed by pyruvate kinase: LMJF_35_0020, LMJF_35_0030.

Pentose phosphate pathway, non-oxidative phase, fructose-6P => ribose-5P (module M00007, complete in this genome):
(1) D-Fructose 6-phosphate + D-Glyceraldehyde 3-phosphate <=> D-Erythrose 4-phosphate + D-Xylulose 5-phosphate (R01067, EC 2.2.1.1). Catalysed by transketolase: LMJF_24_2060.
(2) D-Erythrose 4-phosphate + D-Fructose 6-phosphate <=> Sedoheptulose 7-phosphate + D-Glyceraldehyde 3-phosphate. Sedoheptulose 7-phosphate + D-Glyceraldehyde 3-phosphate <=> D-Erythrose 4-phosphate + D-Fructose 6-phosphate (R08575, EC 2.2.1.2). Catalysed by transaldolase: LMJF_16_0760.
(3) Sedoheptulose 7-phosphate + D-Glyceraldehyde 3-phosphate <=> D-Ribose 5-phosphate + D-Xylulose 5-phosphate (R01641, EC 2.2.1.1). Catalysed by transketolase: LMJF_24_2060.
(4) D-Xylulose 5-phosphate <=> D-Ribulose 5-phosphate. D-Ribulose 5-phosphate <=> D-Xylulose 5-phosphate (R01529, EC 5.1.3.1). Catalysed by ribulose-phosphate 3-epimerase: LMJF_33_1570, LMJF_35_3680.
(5) D-Ribulose 5-phosphate <=> D-Ribose 5-phosphate. D-Ribose 5-phosphate <=> D-Ribulose 5-phosphate (R01056, EC 5.3.1.6). Catalysed by ribose 5-phosphate isomerase B: LMJF_28_1970.

Citrate cycle, first carbon oxidation, oxaloacetate => 2-oxoglutarate (module M00010, complete in this genome):
(1) Oxaloacetate + Acetyl-CoA => Citrate. Citrate + CoA <=> Acetyl-CoA + H2O + Oxaloacetate (R00351, EC 2.3.3.1). Catalysed by citrate synthase: LMJF_18_0670, LMJF_18_0680.
(2) Citrate => Isocitrate. Citrate <=> cis-Aconitate + H2O (R01325, EC 4.2.1.3). Catalysed by aconitate hydratase: LMJF_18_0510. Then: Isocitrate <=> cis-Aconitate + H2O (R01900, EC 4.2.1.3). Catalysed by aconitate hydratase: LMJF_18_0510. Alternatively: Citrate <=> Isocitrate (R01324, EC 4.2.1.3). Catalysed by aconitate hydratase: LMJF_18_0510.
(3) Isocitrate => 2-Oxoglutarate. Isocitrate + NADP+ <=> Oxalosuccinate + NADPH + H+ (R01899, EC 1.1.1.42). Catalysed by isocitrate dehydrogenase: LMJF_10_0290, LMJF_33_2550. Then: Oxalosuccinate <=> 2-Oxoglutarate + CO2 (R00268, EC 1.1.1.42). Catalysed by isocitrate dehydrogenase: LMJF_10_0290, LMJF_33_2550. Alternatively: Isocitrate + NADP+ <=> 2-Oxoglutarate + CO2 + NADPH + H+ (R00267, EC 1.1.1.42). Catalysed by isocitrate dehydrogenase: LMJF_10_0290, LMJF_33_2550.

Proline biosynthesis, glutamate => proline (module M00015, complete in this genome):
(1) L-Glutamate => L-Glutamyl 5-phosphate. ATP + L-Glutamate <=> ADP + L-Glutamyl 5-phosphate (R00239, EC 2.7.2.11). Catalysed by glutamate 5-kinase: LMJF_26_2710.
(2) L-Glutamyl 5-phosphate => L-Glutamate 5-semialdehyde. L-Glutamate 5-semialdehyde + Orthophosphate + NADP+ <=> L-Glutamyl 5-phosphate + NADPH + H+ (R03313, EC 1.2.1.41). Catalysed by glutamate-5-semialdehyde dehydrogenase: LMJF_32_3140.
(3) L-Glutamate 5-semialdehyde => (S)-1-Pyrroline-5-carboxylate. L-Glutamate 5-semialdehyde <=> (S)-1-Pyrroline-5-carboxylate + H2O (R03314). Non-enzymatic.
(4) (S)-1-Pyrroline-5-carboxylate => L-Proline. L-Proline + NADP+ <=> (S)-1-Pyrroline-5-carboxylate + NADPH + H+ (R01251, EC 1.5.1.2). Catalysed by pyrroline-5-carboxylate reductase: P5CR (LMJF_13_1680).

Cysteine biosynthesis, serine => cysteine (module M00021, complete in this genome):
(1) L-Serine => O-Acetyl-L-serine. L-Serine + Acetyl-CoA <=> O-Acetyl-L-serine + CoA (R00586, EC 2.3.1.30). Catalysed by serine O-acetyltransferase: SAT (LMJF_34_2850).
(2) O-Acetyl-L-serine + Hydrogen sulfide => L-Cysteine. O-Acetyl-L-serine + Hydrogen sulfide <=> L-Cysteine + Acetate (R00897, EC 2.5.1.47). Catalysed by cysteine synthase: LMJF_36_3590.

Methionine biosynthesis, aspartate => homoserine => methionine (module M00017, partly present):
(1) L-Aspartate => 4-Phospho-L-aspartate. Reaction R00480. No gene is listed for this step.
(2) 4-Phospho-L-aspartate => L-Aspartate 4-semialdehyde. Reaction R02291. No gene is listed for this step.
(3) L-Aspartate 4-semialdehyde => L-Homoserine. L-Homoserine + NAD+ <=> L-Aspartate 4-semialdehyde + NADH + H+ (R01773, EC 1.1.1.3). Catalysed by homoserine dehydrogenase: LMJF_07_0260. Alternatively: L-Homoserine + NADP+ <=> L-Aspartate 4-semialdehyde + NADPH + H+ (R01775, EC 1.1.1.3). Catalysed by homoserine dehydrogenase: LMJF_07_0260.
(4) L-Homoserine => O-Succinyl-L-homoserine. Reaction R01777. No gene is listed for this step.
(5) O-Succinyl-L-homoserine => L-Cystathionine. Reaction R03260. No gene is listed for this step.
(6) From the product of step 3: L-Homoserine => O-Phospho-L-homoserine. ATP + L-Homoserine <=> ADP + O-Phospho-L-homoserine (R01771, EC 2.7.1.39). Catalysed by homoserine kinase: LMJF_30_3080.
(7) O-Phospho-L-homoserine => L-Cystathionine. Reaction R13363. No gene is listed for this step.
(8) L-Cystathionine => L-Homocysteine. L-Cystathionine + H2O <=> L-Homocysteine + Ammonia + Pyruvate (R01286, EC 4.4.1.13). Catalysed by cysteine-S-conjugate beta-lyase: LMJF_14_0460, CD (LMJF_32_2640).
(9) L-Homocysteine => L-Methionine. 5-Methyltetrahydrofolate + L-Homocysteine <=> Tetrahydrofolate + L-Methionine (R00946, EC 2.1.1.13). Catalysed by 5-methyltetrahydrofolate--homocysteine methyltransferase: LMJF_07_0090. Alternatively: 5-Methyltetrahydropteroyltri-L-glutamate + L-Homocysteine <=> Tetrahydropteroyltri-L-glutamate + L-Methionine (R04405, EC 2.1.1.14). Catalysed by 5-methyltetrahydropteroyltriglutamate--homocysteine methyltransferase: LMJF_31_0010.

Further reactions:
* 3-Methyl-2-oxobutanoic acid <=> L-Valine. L-Valine + 2-Oxoglutarate <=> 3-Methyl-2-oxobutanoic acid + L-Glutamate (R01214, EC 2.6.1.42). Catalysed by branched-chain amino acid aminotransferase: LMJF_27_2030.
* (S)-3-Methyl-2-oxopentanoic acid <=> L-Isoleucine. L-Isoleucine + 2-Oxoglutarate <=> (S)-3-Methyl-2-oxopentanoic acid + L-Glutamate (R02199, EC 2.6.1.42). Catalysed by branched-chain amino acid aminotransferase: LMJF_27_2030.
* N-Acetyl-L-citrulline => L-Citrulline. N-Acetyl-L-citrulline + H2O <=> Acetate + L-Citrulline (R09107, EC 3.5.1.16). Catalysed by acetylornithine deacetylase: LMJF_07_0270, LMJF_29_1570.
* L-Citrulline + L-Aspartate => N-(L-Arginino)succinate. ATP + L-Citrulline + L-Aspartate <=> AMP + Diphosphate + N-(L-Arginino)succinate (R01954, EC 6.3.4.5). Catalysed by argininosuccinate synthase: LMJF_23_0260.
* L-Methionine => S-Adenosyl-L-methionine. Orthophosphate + Diphosphate + S-Adenosyl-L-methionine <=> ATP + L-Methionine + H2O (R00177, EC 2.5.1.6). Catalysed by S-adenosylmethionine synthetase: METK1 (LMJF_30_3500), METK2 (LMJF_30_3520).
* N-Acetylornithine => L-Ornithine. N-Acetylornithine + H2O <=> Acetate + L-Ornithine (R00669, EC 3.5.1.16). Catalysed by acetylornithine deacetylase: LMJF_07_0270, LMJF_29_1570.
* L-Arginine => L-Ornithine + Urea. L-Arginine + H2O <=> L-Ornithine + Urea (R00551, EC 3.5.3.1). Catalysed by arginase: LMJF_35_1480.
* O-Phospho-L-homoserine => L-Threonine. O-Phospho-L-homoserine + H2O <=> L-Threonine + Orthophosphate (R01466, EC 4.2.3.1). Catalysed by threonine synthase: LMJF_14_0350.
* D-Fructose 6-phosphate <=> D-Fructose 1,6-bisphosphate. ATP + D-Fructose 6-phosphate <=> ADP + D-Fructose 1,6-bisphosphate (R00756, EC 2.7.1.11). Catalysed by 6-phosphofructokinase 1: LMJF_29_2510.
* D-Fructose 1,6-bisphosphate <=> D-Glyceraldehyde 3-phosphate. D-Fructose 1,6-bisphosphate <=> Glycerone phosphate + D-Glyceraldehyde 3-phosphate (R01068, EC 4.1.2.13). Catalysed by fructose-bisphosphate aldolase, class I: ALD (LMJF_36_1260).
* 3-Phospho-D-glycerate <=> 3-Phosphonooxypyruvate. 3-Phospho-D-glycerate + NAD+ <=> 3-Phosphonooxypyruvate + NADH + H+ (R01513, EC 1.1.1.95). Catalysed by D-3-phosphoglycerate dehydrogenase / 2-oxoglutarate reductase: LMJF_03_0030.
* Phenylpyruvate => L-Phenylalanine. L-Phenylalanine + 2-Oxoglutarate <=> Phenylpyruvate + L-Glutamate (R00694, EC 2.6.1.1). Catalysed by aspartate aminotransferase, cytoplasmic: LMJF_35_0820; aspartate aminotransferase, mitochondrial: LMJF_24_0370.
* 3-(4-Hydroxyphenyl)pyruvate => L-Tyrosine. L-Tyrosine + 2-Oxoglutarate <=> 3-(4-Hydroxyphenyl)pyruvate + L-Glutamate (R00734, EC 2.6.1.1). Catalysed by aspartate aminotransferase, cytoplasmic: LMJF_35_0820; aspartate aminotransferase, mitochondrial: LMJF_24_0370.
* L-Serine + L-Homocysteine => L-Cystathionine. L-Serine + L-Homocysteine <=> L-Cystathionine + H2O (R01290, EC 4.2.1.22). Catalysed by cystathionine beta-synthase: CYSB (LMJF_17_0250).
* D-Ribose 5-phosphate => 5-Phospho-alpha-D-ribose 1-diphosphate. ATP + D-Ribose 5-phosphate <=> AMP + 5-Phospho-alpha-D-ribose 1-diphosphate (R01049, EC 2.7.6.1). Catalysed by ribose-phosphate pyrophosphokinase: LMJF_08_0510, LMJF_08_1130, LMJF_33_1930, LMJF_36_5390.
* L-Aspartate <=> Oxaloacetate. L-Aspartate + 2-Oxoglutarate <=> Oxaloacetate + L-Glutamate (R00355, EC 2.6.1.1). Catalysed by aspartate aminotransferase, cytoplasmic: LMJF_35_0820; aspartate aminotransferase, mitochondrial: LMJF_24_0370.
* L-Aspartate => L-Asparagine. ATP + L-Aspartate + Ammonia <=> AMP + Diphosphate + L-Asparagine (R00483, EC 6.3.1.1). Catalysed by aspartate--ammonia ligase: LMJF_26_0830.
* L-Glutamate => L-Glutamine. ATP + L-Glutamate + Ammonia <=> ADP + Orthophosphate + L-Glutamine (R00253, EC 6.3.1.2). Catalysed by glutamine synthetase: LMJF_06_0370.
* L-Threonine <=> Glycine. L-Threonine <=> Glycine + Acetaldehyde (R00751, EC 4.1.2.48). Catalysed by threonine aldolase: LMJF_01_0480.
* Glycine <=> L-Serine. 5,10-Methylenetetrahydrofolate + Glycine + H2O <=> Tetrahydrofolate + L-Serine (R00945, EC 2.1.2.1). Catalysed by glycine hydroxymethyltransferase: SHMT-S (LMJF_14_1320), SHMT-L (LMJF_28_2370).
* 2-Oxoglutarate <=> L-Glutamate. L-Alanine + 2-Oxoglutarate <=> Pyruvate + L-Glutamate (R00258, EC 2.6.1.2). Catalysed by alanine transaminase: ALAT (LMJF_12_0630).
* (S)-1-Pyrroline-5-carboxylate => L-Proline. L-Proline + NAD+ <=> (S)-1-Pyrroline-5-carboxylate + NADH + H+ (R01248, EC 1.5.1.2). Catalysed by pyrroline-5-carboxylate reductase: P5CR.
* O-Phospho-L-serine => L-Cysteine. O-Phospho-L-serine + Hydrogen sulfide <=> L-Cysteine + Orthophosphate (R07274, EC 2.5.1.47). Catalysed by cysteine synthase: LMJF_36_3590.
* L-Phenylalanine => L-Tyrosine. Tetrahydrobiopterin + L-Phenylalanine + Oxygen <=> Dihydrobiopterin + L-Tyrosine + H2O (R01795, EC 1.14.16.1). Catalysed by phenylalanine-4-hydroxylase: PAH (LMJF_28_1280).
* L-Leucine <=> 4-Methyl-2-oxopentanoate. L-Leucine + 2-Oxoglutarate <=> 4-Methyl-2-oxopentanoate + L-Glutamate (R01090, EC 2.6.1.42). Catalysed by branched-chain amino acid aminotransferase: LMJF_27_2030.

Modules complete in this genome:
* Cysteine biosynthesis, serine => cysteine (M00021)
* Citrate cycle, first carbon oxidation, oxaloacetate => 2-oxoglutarate (M00010)
* Glycolysis, core module involving three-carbon compounds (M00002)
* PRPP biosynthesis, ribose-5P => PRPP (M00005)
* Pentose phosphate pathway, non-oxidative phase, fructose-6P => ribose-5P (M00007)
* Proline biosynthesis, glutamate => proline (M00015)
